Pentose and glucuronate interconversions in Escherichia coli DEC7A
Subsystem of AGORA2 Escherichia coli DEC7A, a genome-scale metabolic model of Escherichia coli DEC7A, version 2.01. It holds 28 reactions and 49 genes.

1. 2-dehydro-3-deoxy-D-pentonate aldolase (2DDPENGAL)
   2-Dehydro-3-deoxy-L-pentonate <=> glycolaldehyde + Pyruvate  (cytosol)
   Genes: WP_001198699.1

2. 2-Dehydro-3-deoxy-D-fuconate glycolaldehyde (DHDOFGA)
   2-Dehydro-3-deoxy-D-fuconate <=> (R)-lactaldehyde + Pyruvate  (cytosol)
   Genes: WP_001198699.1

3. lacaldehyde reductase (R-propane-1,2-diol forming) (LCARR), EC 1.1.1.77
   H+ + (R)-lactaldehyde + NADH <=> (R)-propane-1,2-diol + NAD+  (cytosol)
   Genes: WP_000013588.1 or ECDEC7A_RS08355

4. arabinose-5-phosphate isomerase (A5PISO), EC 5.3.1.13
   D-ribulose 5-phosphate(2-) <=> D-Arabinose 5-phosphate  (cytosol)
   Genes: ECDEC7A_RS06015 or ECDEC7A_RS08140

5. ATP:D-arabinose 5-phosphotransferase (ARABDPT)
   D-Arabinose + ATP <=> ADP + D-Arabinose 5-phosphate + H+  (cytosol)
   Genes: ECDEC7A_RS03280

6. altronate hydrolase (ALTRH), EC 4.2.1.7
   D-Altronate => 2-Dehydro-3-deoxy-D-gluconate + H2O  (cytosol)
   Genes: WP_001424054.1 or WP_001199376.1 or ECDEC7A_RS06540

7. 2-dehydro-3-deoxygluconokinase (DDGLK), EC 2.7.1.178, 2.7.1.45
   2-Dehydro-3-deoxy-D-gluconate + ATP => 2-Dehydro-3-deoxy-D-gluconate 6-phosphate + ADP + H+  (cytosol)
   Genes: ECDEC7A_RS04470

8. 2-deoxy-D-gluconate 3-dehydrogenase (DGC3D2)
   2-Dehydro-3-deoxy-D-gluconate + NAD+ <=> 2,5-Diketo-3-deoxy-D-gluconate + H+ + NADH  (cytosol)
   Genes: ECDEC7A_RS08145 or WP_000603509.1

9. L-arabinose isomerase (ARAI), EC 5.3.1.4
   L-arabinose <=> L-Ribulose  (cytosol)
   Genes: (WP_000151734.1 or ECDEC7A_RS21790) or (ECDEC7A_RS12030 or WP_001170675.1 or ECDEC7A_RS11965 or ECDEC7A_RS14385)

10. 2-deoxy-D-gluconate 3-dehydrogenase (DOGDH)
   2-Deoxy-D-gluconate + NAD+ <=> 3-Dehydro-2-deoxy-D-gluconate + H+ + NADH  (cytosol)
   Genes: WP_000603509.1 or ECDEC7A_RS08145

11. D ribose aldose ketose isomerase (DRIBI)
   D-ribose <=> D-ribulose  (cytosol)
   Genes: ECDEC7A_RS15970

12. L-Galactono-1,4-lactone:oxygen 3-oxidoreductase (GLACOR)
   L-Galactono-1,4-lactone + O2 <=> L-ascorbate + Hydrogen peroxide + H+  (cytosol)
   Genes: WP_000853959.1

13. D-Galactono-1,4-lactone hydroxyacylhydrolase (GLHAH)
   gamma-D-Galactonolactone + H2O <=> D-Galactonate + H+  (cytosol)
   Genes: WP_000635545.1 or WP_000152948.1

14. ATP:D-galacturonate 1-phosphotransferase (GLRNTPT)
   ATP + D-Galacturonate <=> ADP + D-Galacturonate 1-phosphate  (cytosol)
   Genes: WP_001295424.1

15. glucuronate isomerase (D-glucuronate) (GUI1), EC 5.3.1.12
   D-glucuronate <=> D-Fructuronate  (cytosol)
   Genes: (ECDEC7A_RS06535 or WP_000187441.1) or WP_000586473.1

16. Mannonate oxidoreductase (MANAO), EC 1.1.1.57
   D-Mannonate + NAD+ <=> D-Fructuronate + H+ + NADH  (cytosol)
   Genes: (ECDEC7A_RS14775 or ECDEC7A_RS22415 or WP_000527758.1 or WP_000848215.1) or WP_000208194.1

17. glucuronate isomerase (D-galacturonate) (GUI2), EC 5.3.1.12
   D-Galacturonate <=> D-Tagaturonate  (cytosol)
   Genes: (WP_000187441.1 or ECDEC7A_RS06535) or WP_000586473.1

18. tagaturonate reductase (TAGURr), EC 1.1.1.58
   D-Altronate + NAD+ <=> H+ + NADH + D-Tagaturonate  (cytosol)
   Genes: ECDEC7A_RS14915 or WP_000854624.1

19. D-mannonate hydrolyase (MNNH), EC 4.2.1.8
   D-Mannonate => 2-Dehydro-3-deoxy-D-gluconate + H2O  (cytosol)
   Genes: WP_000438582.1 or ECDEC7A_RS22420

20. ATP:D-ribulose-5-phosphate 1-phosphotransferase (PRKIN), EC 2.7.1.19
   ATP + D-ribulose 5-phosphate(2-) <=> ADP + H+ + D-Ribulose 1,5-bisphosphate  (cytosol)
   Genes: WP_001274680.1 or ECDEC7A_RS22120

21. L-ribulose-5-phosphate 3-epimerase (RB5PE), EC 5.1.3.22, 5.-.-.-
   L-Ribulose 5-phosphate <=> L-Xylulose 5-phosphate  (cytosol)
   Genes: 868165.3.4064_38.peg

22. L-ribulose-phosphate 4-epimerase (RBP4E), EC 5.1.3.4
   L-Ribulose 5-phosphate <=> D-xylulose 5-phosphate(2-)  (cytosol)
   Genes: ECDEC7A_RS21795 or WP_000888642.1

23. Rhamnulokinase (RMK2), EC 2.7.1.5
   ATP + L-xylulose <=> ADP + H+ + L-Xylulose 1-phosphate  (cytosol)
   Genes: WP_000144072.1 or ECDEC7A_RS02230

24. UDP-glucose 4,6-hydro-lyase (UDP-4-dehydro-6-deoxy-D-glucose-forming) (UDPG46HL)
   UDPglucose <=> H2O + UDP-4-dehydro-6-deoxy-D-glucose  (cytosol)
   Genes: WP_000438582.1 or ECDEC7A_RS22420

25. UDPglucoseNAD+ oxidoreductase (UDPGDr), EC 1.1.1.22
   H2O + 2 NAD+ + UDPglucose <=> 3 H+ + 2 NADH + UDP-D-glucuronate  (cytosol)
   Genes: WP_000704873.1 or ECDEC7A_RS12045

26. xylose isomerase (XYLI1), EC 5.3.1.5
   aldehydo-D-xylose <=> D-xylulose  (cytosol)
   Genes: (ECDEC7A_RS04270 or WP_001149599.1) or (WP_000789985.1 or ECDEC7A_RS01520)

27. 3-Dehydro-L-gulonate:NAD+ 2-oxidoreductase (3DGUR), EC 1.1.1.130
   3-dehydro-L-gulonate + NADP+ <=> (4R,5S)-4,5,6-trihydroxy-2,3-dioxohexanoate + H+ + NADPH  (cytosol)
   Genes: ECDEC7A_RS04225 or ECDEC7A_RS04225

28. 2,3 dioxo-L-gulonate reductase (DOGULNR), EC 1.1.1.-
   (4R,5S)-4,5,6-trihydroxy-2,3-dioxohexanoate + H+ + NADH => 3-dehydro-L-gulonate + NAD+  (cytosol)
   Genes: ECDEC7A_RS04225 or ECDEC7A_RS04225

Genes: WP_001198699.1, ECDEC7A_RS04225, ECDEC7A_RS06015, ECDEC7A_RS08140, WP_001424054.1, WP_001199376.1, ECDEC7A_RS06540, ECDEC7A_RS03280, WP_000151734.1, ECDEC7A_RS21790, ECDEC7A_RS12030, WP_001170675.1, ECDEC7A_RS11965, ECDEC7A_RS14385, ECDEC7A_RS04470, ECDEC7A_RS08145, WP_000603509.1, ECDEC7A_RS15970, WP_000853959.1, WP_000635545.1, WP_000152948.1, WP_001295424.1, ECDEC7A_RS06535, WP_000187441.1, WP_000586473.1, WP_000013588.1, ECDEC7A_RS08355, ECDEC7A_RS14775, ECDEC7A_RS22415, WP_000527758.1, WP_000848215.1, WP_000208194.1, WP_000438582.1, ECDEC7A_RS22420, WP_001274680.1, ECDEC7A_RS22120, 868165.3.4064_38.peg, ECDEC7A_RS21795, WP_000888642.1, WP_000144072.1, ECDEC7A_RS02230, ECDEC7A_RS14915, WP_000854624.1, WP_000704873.1, ECDEC7A_RS12045, ECDEC7A_RS04270, WP_001149599.1, WP_000789985.1, ECDEC7A_RS01520